One subsystem of The Consensus Genome-Scale Metabolic Model of Yeast (saranicolesousa/S4WC), a genome-scale metabolic model of Saccharomyces cerevisiae S288C: 10 reactions and 7 genes.

1. aldehyde dehydrogenase (tryptophol, NAD), EC 1.1.1.-, 1.1.1.1, 1.1.1.284
   H+ + indol-3-ylacetaldehyde + NADH => NAD + tryptophol  (cytoplasm)
   Genes: ADH5 or SFA1 or ADH1
   Evidence: PMID 12702265

2. aldehyde dehydrogenase (tryptophol, NAD), EC 1.1.1.1
   H+ + indol-3-ylacetaldehyde + NADH => NAD + tryptophol  (mitochondrion)
   Genes: ADH4 or ADH3
   Evidence: PMID 12499363

3. formaldehyde dehydrogenase, EC 1.1.1.-, 1.1.1.1, 1.1.1.284
   formaldehyde + glutathione + NAD => H+ + NADH + S-formylglutathione  (cytoplasm)
   Genes: SFA1

4. tyrosine transaminase, EC 2.6.1.39, 2.6.1.57
   3-(4-hydroxyphenyl)pyruvate + L-glutamate <=> 2-oxoglutarate + L-tyrosine  (cytoplasm)
   Genes: ARO8
   Evidence: PMID 9491082, 9491083

5. tyrosine transaminase, EC 2.6.1.1
   3-(4-hydroxyphenyl)pyruvate + L-glutamate => 2-oxoglutarate + L-tyrosine  (peroxisome)
   Genes: AAT2

6. acid phosphatase / phosphotransferase
   H2O + O(4)-phospho-L-tyrosine => L-tyrosine + phosphate  (cytoplasm)
   Note: added after the Biolog update (PR #149); rhea:30863;O(4)-phospho-L-tyrosine_P Source

7. 4-Hydroxyphenylpyruvate:oxygen oxidoreductase (hydroxylating,decarboxylating), EC 1.13.11.27
   3-(4-hydroxyphenyl)pyruvate + oxygen => CO2 + homogentisate  (cytoplasm)
   Note: added after the Biolog update (PR #149); rhea:16189;L-tyrosine_N Source

8. Homogentisate:oxygen 1,2-oxidoreductase (decyclizing), EC 1.13.11.5
   oxygen + homogentisate => H+ + 4-maleylacetoacetate  (cytoplasm)
   Note: added after the Biolog update (PR #149); rhea:15449;L-tyrosine_N Source

9. 4-Maleylacetoacetate cis-trans-isomerase, EC 5.2.1.2
   4-maleylacetoacetate => 4-fumarylacetoacetate  (cytoplasm)
   Note: added after the Biolog update (PR #149); rhea:14817;L-tyrosine_N Source

10. 4-fumarylacetoacetate fumarylhydrolase, EC 3.7.1.2
   H2O + 4-fumarylacetoacetate => fumarate + H+ + acetoacetate  (cytoplasm)
   Note: added after the Biolog update (PR #149); rhea:10244;L-tyrosine_N Source

Subsystem: Tyrosine metabolism